Organism: Rattus norvegicus
Category: Metabolic

## Description
A triglyceride (TG, triacylglycerol, TAG, or triacylglyceride) is an ester derived from glycerol and three fatty acids. Triglycerides are the main constituents of body fat in humans and other animals, as well as vegetable fat. They are also present in the blood to enable the bidirectional transference of adipose fat and blood glucose from the liver, and are a major component of human skin oils (Wikipedia). De novo biosynthesis of triglycerides is also known as the phosphatidic acid pathway, and it is mainly associated with the liver and adipose tissue. All membrane-localized enzymes are coloured dark green in the image. First, dihydroxyacetone phosphate (or glycerone phosphate) from glycolysis is used by the cytosolic enzyme glycerol-3-phosphate dehydrogenase [NAD(+)] to synthesize sn-glycerol 3-phosphate. Second, the mitochondrial outer membrane enzyme glycerol-3-phosphate acyltransferase esterifies an acyl-group to the sn-1 position of sn-glycerol 3-phosphate to form 1-acyl-sn-glycerol 3-phosphate (lysophosphatidic acid or LPA). The next three steps are localized to the endoplasmic reticulum membrane. The enzyme 1-acyl-sn-glycerol-3-phosphate acyltransferase converts LPA into phosphatidic acid (1,2-diacyl-sn-glycerol 3-phosphate) by esterifying an acyl-group to the sn-2 position of the glycerol backbone. Next, magnesium-dependent phosphatidate phosphatase catalyzes the conversion of phosphatidic acid into diacylglycerol. Last, the enzyme diacylglycerol O-acyltransferase synthesizes triacylglycerol from diacylglycerol and a fatty acyl-CoA.

## Reactions and transport
1. NADH + Dihydroxyacetone phosphate + Hydrogen Ion => NAD + Glycerol 3-phosphate; catalysed by Glycerol-3-phosphate dehydrogenase [NAD(+)], cytoplasmic (Gpd1l)
2. Stearoyl-CoA + Glycerol 3-phosphate => Coenzyme A + LPA(18:0/0:0); catalysed by Glycerol-3-phosphate acyltransferase 2, mitochondrial (Gpat2)
3. Transport: LPA(18:0/0:0) [Mitochondrial Outer Membrane] => LPA(18:0/0:0) [Endoplasmic Reticulum Membrane]
4. LPA(18:0/0:0) + Erucoyl-CoA => Coenzyme A + PA(18:0/22:1(13Z)); catalysed by 1-acylglycerol-3-phosphate O-acyltransferase 1
5. Water + PA(18:0/22:1(13Z)) => DG(18:0/22:1(13Z)/0:0) + Phosphate; catalysed by Lipin 2
6. DG(18:0/22:1(13Z)/0:0) + Docosadienoyl-CoA => TG(18:0/22:1(13Z)/22:2(13Z,16Z)) + Coenzyme A; catalysed by Diacylglycerol O-acyltransferase (Dgat1)

## Linked pathways
Glycolysis via Dihydroxyacetone phosphate

## Proteins
Glycerol-3-phosphate dehydrogenase [NAD(+)] (Gpd1l, D3ZAP9); Glycerol-3-phosphate acyltransferase 2, mitochondrial (Gpat2, D3ZI76); 1-acylglycerol-3-phosphate O-acyltransferase 1; Lipin 2; Diacylglycerol O-acyltransferase 1 (Dgat1, Q9ERM3)

## Metabolites
Coenzyme A; DG(18:0/22:1(13Z)/0:0); Dihydroxyacetone phosphate; Docosadienoyl-CoA; Erucoyl-CoA; Glycerol 3-phosphate; Hydrogen Ion; LPA(18:0/0:0); NAD; NADH; PA(18:0/22:1(13Z)); Phosphate; Stearoyl-CoA; TG(18:0/22:1(13Z)/22:2(13Z,16Z)); Water

Pathway: De Novo Triacylglycerol Biosynthesis TG(18:0/22:1(13Z)/22:2(13Z,16Z)) (SMP0090083, PW091103)